One subsystem of GCA_010120595.1 (dienerlab/2026_strain_course), a genome-scale metabolic model of an organism or community that the file does not name: 3 reactions.

reaction | equation | compartment | EC | gene rule | PMID
3-hydroxy-3-(4-methylpent-3-en-1-yl)glutaryl-CoA acetate-lyase (7-methyl-3-oxooct-6-enoyl-CoA-forming) | 3-Hydroxy-3-(4-methylpent-3-en-1-yl)glutaryl-CoA ⇌ Acetate + 7-Methyl-3-oxo-6-octenoyl-CoA | cytosol | 4.1.3.4 | - | -
7-methyl-3-oxo-6-octenoyl-CoA:acetyl-CoA C-acyltransferase | CoA + 7-Methyl-3-oxo-6-octenoyl-CoA ⇌ Acetyl-CoA + 5-Methylhex-4-enoyl-CoA | cytosol | 2.3.1.16, 2.3.1.9 | - | -
3-methylcrotonyl-CoA:acetyl-CoA C-acyltransferase | CoA + 5-Methyl-3-oxo-4-hexenoyl-CoA ⇌ H+ + Acetyl-CoA + Dimethylacryloyl-CoA | cytosol | 2.3.1.16, 2.3.1.9 | - | -

Subsystem: cis-genanyl-CoA degradation